2702.110 (emmamglass/Gardnerella_Pangenome), a genome-scale metabolic model of Gardnerella vaginalis: subsystems with one or two reactions
The model file names no subsystems; reactions are grouped by the subsystem or pathway that their identifiers have in BiGG, VMH, KEGG or MetaCyc, so a group may be only a fragment of its pathway.
The model names genes by KEGG entries, such as bbp:BBPR_0482. These are probably homologs, not this organism's own genes.

lactose degradation II
1. 3-Ketolactose Hydrolase, EC 3.2.1.23
   3-Ketolactose + H2O ⇌ beta-D-Glucose + 3-Keto-beta-D-galactose  (cytosol)
   Genes: bbp:BBPR_0482 or lrs:PX52LOC_03356 or alus:STSP2_02529 or gvh:HMPREF9231_1385

Butirosin and neomycin biosynthesis
1. FMN reductase, EC 1.5.1.-, 1.5.1.29, 1.5.1.38
   FMN + NADPH + H+ ⇌ FMNH2 + NADP  (cytosol)
   Genes: gvh:HMPREF9231_0112

phenazine-1-carboxylate biosynthesis
1. (2S)-2-Amino-4-Deoxychorismate:L-Glutamate Aminotransferase, EC 2.6.1.86
   L-Glutamine + Chorismate ⇌ 2-amino-2-deoxyisochorismic acid + L-Glutamate  (cytosol)
   Genes: mste:MSTE_00260

Biotin metabolism
1. Biotin:CoA ligase (AMP-forming), EC 6.2.1.11, 6.3.4.10, 6.3.4.11
   BIOT + ATP → Biotinyl-5-AMP + PPi  (cytosol)
   Genes: gvh:HMPREF9231_1192 or dga:DEGR_01000
2. Biotinyl-5'-AMP:apo-[carboxylase] ligase (AMP-forming), EC 6.3.4.10, 6.3.4.11, 6.3.4.15
   Apo-[carboxylase] + Biotinyl-5-AMP ⇌ Holo-[carboxylase] + AMP + 2 H+  (cytosol)
   Genes: gvh:HMPREF9231_1192 or dga:DEGR_01000

Glycosphingolipid biosynthesis - ganglio series
1. N-Acetyl-D-galactosaminyl-(N-acetylneuraminyl)-D-galactosyl-D- glucosylceramide N-acetylhexosaminohydrolase, EC 3.2.1.52
   GM2 + H2O ⇌ N-Acetyl-beta-D-galactosamine + GM3  (cytosol)
   Genes: vig:BKP57_05100 or gdj:Gdia_1396 or acel:acsn021_26320

Nitrotoluene degradation
1. rxn07824, EC 1.12.99.6, 1.2.7.1, 1.2.99.2
   2,4-Diamino-6-nitrotoluene ⇌ 2,4-Diamino-6-hydroxylaminotoluene  (cytosol)
   Genes: cthm:CFE_0172

Citrate cycle (TCA cycle)
1. Complex_II, EC 1.3.5.1
   Succinate + Q ⇌ Fumarate + QH2  (cytosol)
   Genes: gvh:HMPREF9231_0988 or gvg:HMPREF0421_20564 or gvh:HMPREF9231_0611
2. Fumarate Hydratase, EC 4.2.1.2
   L-Malate ⇌ H2O + Fumarate  (cytosol)
   Genes: ccv:CCV52592_0433

S-methyl-5'-thioadenosine degradation III
1. S-Methyl-5'-Thioadenosine Amidohydrolase, EC 3.5.4.31
   5-Methylthioadenosine + H2O + H+ ⇌ 5'-Deoxy-5'-methylthioinosine + NH3  (cytosol)
   Genes: ddl:Desdi_2652

Chloroalkane and chloroalkene degradation
1. Reduced Ferredoxin:Acetylene Oxidoreductase (Atp-Hydrolysing), EC 1.18.6.1
   Ethyne + H2O + ATP + H+ + Reducedferredoxin ⇌ Ethylene + ADP + Phosphate + Oxidizedferredoxin  (cytosol)
   Genes: cyp:PCC8801_1785
2. cis-3-Chloro-2-propene-1-ol:NAD+ oxidoreductase, EC 1.1.1.1
   cis-3-Chloro-2-propene-1-ol + NAD ⇌ cis-3-Chloroallyl aldehyde + NADH + H+  (cytosol)
   Genes: gvh:HMPREF9231_0240 or gvg:HMPREF0421_20841 or gvg:HMPREF0421_21285

Glutathione metabolism
1. Cytosol Aminopeptidase, EC 3.4.11.1, 3.4.11.2, 3.4.11.23
   R-S-Cysteinylglycine + H2O ⇌ R-S-Alanine + Glycine  (cytosol)
   Genes: gvh:HMPREF9231_0348
2. L-cysteinylglycine dipeptidase, EC 3.4.11.1, 3.4.11.2, 3.4.11.23
   Cys-Gly + H2O ⇌ L-Cysteine + Glycine  (cytosol)
   Genes: gvh:HMPREF9231_0348

superpathway of seleno-compound metabolism
1. O3-Acetyl-L-serine acetate-lyase (adding hydrogen sulfide), EC 2.5.1.47
   O-Acetyl-L-serine + Selenide ⇌ Acetate + Selenocysteine  (cytosol)
   Genes: pfla:Pflav_073950 or gvh:HMPREF9231_0553

molybdenum cofactor biosynthesis
1. Adenylyl-Molybdopterin:Molybdate Molybdate Transferase (Amp-Forming), EC 2.10.1.1
   Molybdate + 5'-O-{[({[(5aR,8R,9aR)-2-amino-4-oxo-6-sulfanyl-7-sulfido-3,5,5a,8,9a,10-hexahydro-4H-pyrano[3,2-g]pteridin-8-yl]methoxy}phosphinato)oxy]phosphinato}adenosine + H+ ⇌ Mo-molybdopterin + H2O + AMP  (cytosol)
   Genes: lxl:KDY119_02433 or aai:AARI_04680 or iva:Isova_2221

Taurine and hypotaurine metabolism
1. Acetate Kinase (Ec:2.7.2.1), EC 2.7.2.15
   ATP + Acetate ⇌ ADP + Acetylphosphate  (cytosol)
   Genes: gvh:HMPREF9231_0976
2. Acetyl-Coa:Phosphate Acetyltransferase, EC 2.3.1.8
   Phosphate + Acetyl-CoA ⇌ CoA + Acetylphosphate  (cytosol)
   Genes: gvh:HMPREF9231_0975

Histidine metabolism
1. 5-Amino-2-oxopentanoate:2-oxoglutarate aminotransferase, EC 2.6.1.9
   imidazole acetol-phosphate + L-Glutamate ⇌ L-histidinol-phosphate + 2-Oxoglutarate  (cytosol)
   Genes: gvh:HMPREF9231_0222

Synthesis and degradation of ketone bodies
1. Hydroxymethylglutaryl Coa Synthase, Mitochondrial, EC 2.3.3.10, 4.1.3.5
   Acetoacetyl-CoA + H2O + Acetyl-CoA → HMG-CoA + CoA + H+  (cytosol)
   Genes: gvg:HMPREF0421_21109

base-degraded thiamine salvage
1. 4-amino-5-aminomethyl-2-methylpyrimidine aminohydrolase, EC 3.5.99.2
   NH3 + Toxopyrimidine → (4-amino-2-methylpyrimidin-5-yl)methanaminium + H2O + H+  (cytosol)
   Genes: gvh:HMPREF9231_0569

Steroid hormone biosynthesis
1. Estrone 3-sulfate sulfohydrolase, EC 3.1.6.1, 3.1.6.2
   Estrone 3-sulfate + H2O → Estrone + Sulfate + H+  (cytosol)
   Genes: vir:X953_15095

cyanate degradation
1. Carbonic acid hydro-lyase, EC 4.2.1.1
   H+ + H2CO3 ⇌ H2O + CO2  (cytosol)
   Genes: gvg:HMPREF0421_20156

Cyanoamino acid metabolism
1. (R)-Prunasin beta-D-glucohydrolase, EC 3.2.1.118
   H2O + (R)-Prunasin ⇌ Mandelonitrile + ALPHA-D-GLUCOSE  (cytosol)
   Genes: now:GBF35_11770 or noa:BKM31_32915
2. amygdalin beta-glucosidase, EC 3.2.1.117
   (R)-Prunasin + ALPHA-D-GLUCOSE ⇌ (R)-Amygdalin + H2O  (cytosol)
   Genes: now:GBF35_11770 or noa:BKM31_32915

Phenylpropanoid biosynthesis
1. Beta-D-Glucosyl-2-Coumarinate Glucohydrolase, EC 3.2.1.21
   beta-D-Glucosyl-2-coumarinate + H2O ⇌ 2-Coumarinate + beta-D-Glucose  (cytosol)
   Genes: now:GBF35_11770 or noa:BKM31_32915

enterobacterial common antigen biosynthesis
1. Udp-N-Acetyl-D-Glucosamine:Undecaprenyl-Phosphate N-Acetyl-D-Glucosamine Phosphotransferase, EC 2.7.8.33
   UDP-N-acetylglucosamine + Undecaprenylphosphate ⇌ Undecaprenyl diphospho N-acetyl-glucosamine + UMP  (cytosol)
   Genes: gvg:HMPREF0421_20944

Zeatin biosynthesis
1. delta2-isopentenyl-diphosphate:tRNA isopentenyltransferase, EC 2.5.1.75
   tRNA + DMAPP ⇌ tRNA containing 6-isopentenyladenosine + PPi  (cytosol)
   Genes: gvh:HMPREF9231_0969

ribose phosphorylation
1. D-Ribose Pyranase, EC 5.-.-.-, 5.4.99.-, 5.4.99.62
   Ribose ⇌ beta-D-Ribofuranose  (cytosol)
   Genes: gvg:HMPREF0421_20201
2. Deoxyribokinase, EC 2.7.1.15
   ATP + beta-D-Ribofuranose ⇌ ADP + H+ + ribose-5-phosphate  (cytosol)

Chlorocyclohexane and chlorobenzene degradation
1. Chloroacetic acid halidohydrolase, EC 3.8.1.2, 3.8.1.3
   Chloroacetic acid + H2O ⇌ Glycolate + H+ + Cl-  (cytosol)
   Genes: gvh:HMPREF9231_0881

Fatty Acid Degradation
1. Acetyl-Coa C-Acyltransferase, Putative / 3-Ketoacyl-Coa Thiolase, Putative, EC 2.3.1.9
   2 Acetyl-CoA ⇌ CoA + Acetoacetyl-CoA  (cytosol)
   Genes: gvg:HMPREF0421_21107
2. primary_alcohol:NAD+ oxidoreductase, EC 1.1.1.1, 1.1.1.71
   1-Alcohol + NAD ⇌ RCHO + NADH + H+  (cytosol)
   Genes: gvh:HMPREF9231_0240 or gvg:HMPREF0421_20841 or gvg:HMPREF0421_21285

glycerol degradation V
1. Phosphoenolpyruvate:glycerone phosphotransferase, EC 2.7.1.121
   Glycerone + Phosphoenolpyruvate → Pyruvate + Glycerone-phosphate  (cytosol)
   Genes: labt:FIU93_29430

Naphthalene degradation
1. Alcohol:Nad+ Oxidoreductase, EC 1.1.1.1
   (2-Naphthyl)methanol + NAD ⇌ 2-Naphthaldehyde + NADH + H+  (cytosol)
   Genes: gvh:HMPREF9231_0240 or gvg:HMPREF0421_20841 or gvg:HMPREF0421_21285
2. 1-Hydroxymethylnaphthalene:Nad+ Oxidoreductase, EC 1.1.1.1
   1-Naphthalenemethanol + NAD ⇌ 1-Naphthaldehyde + NADH + H+  (cytosol)
   Genes: gvh:HMPREF9231_0240 or gvg:HMPREF0421_20841 or gvg:HMPREF0421_21285

Butanoate metabolism
1. butanal dehydrogenase, EC 1.2.1.10, 1.2.1.57, 1.2.1.87
   Butanal + NAD + CoA ⇌ NADH + H+ + Butyryl-CoA  (cytosol)
   Genes: gvh:HMPREF9231_0240 or gvg:HMPREF0421_21285
2. 4-Hydroxybutanoate:NAD+ oxidoreductase, EC 1.1.1.61, 1.2.1.16
   4-Oxobutanoate + NADH + H+ ⇌ 4-Hydroxybutanoate + NAD  (cytosol)
   Genes: gvh:HMPREF9231_0570

D-Alanine metabolism
1. ALAR, EC 5.1.1.1
   L-Alanine ⇌ D-Alanine  (cytosol)
   Genes: coa:DR71_1499 or gvg:HMPREF0421_20911 or rrs:RoseRS_2559
2. ALAALAr, EC 6.3.2.4
   ATP + 2 D-Alanine → ADP + Phosphate + H+ + Ala-Ala  (cytosol)
   Genes: gvh:HMPREF9231_1243

Styrene degradation
1. Acrylamidase, EC 3.5.1.4
   Acrylamide + H2O → Acrylate + NH3  (cytosol)
   Genes: lagg:B0E33_10030 or vei:Veis_0353

Retinol metabolism
1. Retinol Dehydrogenase, EC 1.1.1.1, 1.1.1.105
   Retinol + NAD ⇌ Retinal + NADH + H+  (cytosol)
   Genes: gvg:HMPREF0421_20841

Sulfur metabolism
1. alkanesulfonate, reduced-FMN:oxygen oxidoreductase, EC 1.14.14.5
   Alkanesulfonate + O2 + FMNH2 ⇌ H2O + FMN + Sulfite + RCHO  (cytosol)
   Genes: pam:PANA_1376

Biosynthesis of ansamycins
1. 1-deoxy-1-imino-D-erythrose 4-phosphate synthase, EC 2.2.1.1
   Aminofructose 6-phosphate + ribose-5-phosphate ⇌ Iminoerythrose 4-phosphate + Sedoheptulose7-phosphate  (cytosol)
   Genes: gvg:HMPREF0421_20791

Caprolactam degradation
1. epsilon-Caprolactone lactonohydrolase, EC 3.1.1.-, 3.1.1.17
   2-Oxepanone + H2O → 6-Hydroxyhexanoate + H+  (cytosol)
   Genes: lmoi:VV02_08280

Ascorbate and aldarate metabolism
1. rxn07486, EC 2.7.1.69
   L-Ascorbate + Protein N-pros-phosphohistidine ⇌ L-Ascorbate 6-phosphate + Protein histidine  (cytosol)
   Genes: gvh:HMPREF9231_0676

archaetidylserine and archaetidylethanolamine biosynthesis
1. rxn45744_c
   16 Oxidized-ferredoxins + (2S)-2,3-bis{[(3R,7R,11R)-3,7,11,15-tetramethylhexadecyl]oxy}propyl phosphate ⇌ 2,3-Bis-O-(geranylgeranyl)glycerol 1-phosphate + 16 Reduced-ferredoxins + 16 H+  (cytosol)

superpathway of chorismate metabolism
1. rxn47399_c, EC 2.6.1.85
   L-Glutamate → L-Glutamine + Chorismate  (cytosol)

lovastatin biosynthesis
1. Acyl-Coa:Malonyl-Coa C-Acyltransferase (Decarboxylating, Oxoacyl- And Enoyl-Reducing, Thioester-Hydrolysing), EC 2.3.1.161
   11 NADPH + S-Adenosyl-L-methionine + Acetyl-CoA + 18 H+ + 8 Malonyl-CoA → 6 H2O + 11 NADP + 9 CoA + 8 CO2 + S-Adenosyl-homocysteine + Dihydromonacolin L  (cytosol)

superpathway of indole-3-acetate conjugate biosynthesis
1. rxn46381_c
   ATP + L-Leucine + Indoleacetate → PPi + AMP + H+  (cytosol)

L-methionine biosynthesis I
1. rxn42332_c
   (2R)-2-azaniumyl-4-{[(2R)-2-azaniumyl-2-carboxylatoethyl]sulfanyl}butanoate ⇌ Homocysteine + Dehydroalanine  (cytosol)

oleate biosynthesis III (cyanobacteria)
1. glycerol-3-phosphate acyltransferase (C18:0)
   Glycerol-3-phosphate + Stearoyl-[acyl-carrier protein] ⇌ 1-octadecanoyl-sn-glycerol 3-phosphate + ACP  (cytosol)

assimilatory sulfate reduction II
1. SULFITE-REDUCTASE-FERREDOXIN-RXN, EC 1.8.7.1
   3 H2O + H2S + 6 Oxidized-ferredoxins ⇌ 6 H+ + Sulfite + 6 Reduced-ferredoxins  (cytosol)

hydrogen sulfide biosynthesis II (mammalian)
1. rxn45238_c
   L-Cysteine ⇌ H2S + (2R)-2-azaniumyl-4-{[(2R)-2-azaniumyl-2-carboxylatoethyl]sulfanyl}butanoate  (cytosol)

superpathway of coenzyme A biosynthesis III (mammals)
1. type III pantothenate kinase, EC 2.7.1.33
   ADP + H+ → ATP + PAN  (cytosol)

Steroid biosynthesis
1. (S)-2,3-Epoxysqualene mutase (cyclizing, cycloartenol-forming), EC 5.4.99.8
   Squalene 2,3-oxide ⇌ Cycloartenol  (cytosol)

indolmycin biosynthesis
1. rxn46162_c, EC 2.6.1.99
   Pyruvate + L-Tryptophan → L-Alanine  (cytosol)

nitrogen fixation I (ferredoxin)
1. NITROGENASE-RXN, EC 1.18.6.1
   16 H2O + 16 ATP + N2 + 8 Reduced-ferredoxins ⇌ 16 ADP + 16 Phosphate + 2 NH3 + 6 H+ + H2 + 8 Oxidized-ferredoxins  (cytosol)

6'-dechloromelleolide F biosynthesis
1. rxn43925_c
   Acetyl-CoA + 3 H+ + 3 Malonyl-CoA + ACP ⇌ H2O + 4 CoA + 3 CO2  (cytosol)

iron reduction and absorption
1. RXN-9458.ce
   2 Fe2+ [extracellular] ⇌ 2 Fe2+ [cytosol]

hydrogen production I
1. bifurcating [FeFe] hydrogenase, EC 1.12.1.4
   NAD + 2 H2 + 2 Oxidized-ferredoxins ⇌ NADH + 3 H+ + 2 Reduced-ferredoxins  (cytosol)